One subsystem of AGORA2 Salmonella enterica subsp enterica serovar Montevideo str 414877, a genome-scale metabolic model of Salmonella enterica subsp enterica serovar Montevideo str 414877, version 2.01: 13 reactions and 21 genes.

reaction | equation | compartment | EC | gene rule | PMID
S-Alkyl-L-cysteine S-oxide alkyl-sulfenate-lyase | S-Alkyl-L-cysteine S-oxide <-> 2-aminoacrylic acid + Alkyl sulfenate | cytosol | - | WP_000130270.1 or SEEM877_RS32105 | -
Adenosine phosphosulfate reductase (Menaquinol) | Menaquinol 8 + Phosphoadenosine phosphosulfate -> 2 H+ + Menaquinone 8 + adenosine 3,5-bismonophosphate(4-) + Sulfite | cytosol | 1.8.4.8 | 858313.3.3784_12.peg | -
3-Phosphoadenylylsulfate:triglucosyl-1-O-alkyl-2-O-acylglycerol 6-sulfotransferase | alpha-D-Glucosyl-1,6-alpha-D-glucosyl-1,6-alpha-D-glucosyl-1,3-1-O- alkyl-2-O-acylglycerol + Phosphoadenosine phosphosulfate <-> 6-Sulfo-alpha-D-glucosyl-1,6-alpha-D-glucosyl-1,6-alpha-D-glucosyl- 1,3-1-O-alkyl-2-O-acylglycerol + H+ + adenosine 3,5-bismonophosphate(4-) | cytosol | - | WP_000460265.1 or WP_000899639.1 | -
sulfite reductase (NADPH2) | 5 H+ + 3 NADPH + Sulfite -> 3 H2O + Hydrogen sulfide + 3 NADP+ | cytosol | 1.8.1.2 | 858313.3.3782_15.peg or 858313.3.3783_14.peg | -
Thiosulfate thiol sulfurtransferase | 2 Reduced glutathione + thiosulfate(2-) <-> Oxidized glutathione + Hydrogen sulfide + Sulfite | cytosol | - | WP_000143859.1 | -
Thiosulfate Sulfurtransferase | hydrogen cyanide + thiosulfate(2-) <-> H+ + Sulfite + thiocyanate | cytosol | 2.8.1.1 | SEEM877_RS26085 | -
thiol-containing-reductant:hydroperoxide oxidoreductase | 2 Aryl thiol + Hydroperoxide <-> H2O + alcohol + Oxidized thiol-containing reductant (R-S-S-R) | cytosol | - | WP_001068686.1 or WP_000152317.1 | -
2-mercaptoethanesulfonate,acetoacetate:NADP+ oxidoreductase | Acetoacetate + Coenzyme M + NADP+ <-> CO2 + NADPH + 2-(2-Oxopropylthio)ethanesulfonate | cytosol | - | WP_000537405.1 | -
S-Methyl-3-phospho-1-thio-D-glycerate phosphohydrolase | H2O + S-Methyl-3-phospho-1-thio-D-glycerate <-> H+ + S-Methyl-1-thio-D-glycerate + phosphate | cytosol | - | SEEM877_RS26265 or WP_000359652.1 | -
Sulfoacetaldehyde acetyltransferase | phosphate + Sulfoacetaldehyde -> Acetyl phosphate + H+ + Sulfite | cytosol | 2.3.3.15 | SEEM877_RS44080 or WP_001285878.1 | -
Sulfate adenyltransferase | ATP + GTP + H2O + sulfate -> 5-adenylyl sulfate(2-) + GDP + phosphate + Diphosphate | cytosol | 2.7.7.4 | (WP_000372384.1 or SEEM877_RS29165) and SEEM877_RS29160 | -
AMP,sulfite:thioredoxin-disulfide oxidoreductase(adenosine-5-phosphosulfate-forming) | H2O + Phosphoadenosine phosphosulfate + Reduced thioredoxin -> AMP + 2 H+ + phosphate + Sulfite + Oxidized thioredoxin | cytosol | 1.8.4.10 | SEEM877_RS40970 and unknown gene | -
Thioredoxin reductase (EC 1.8.1.9) | H+ + NADPH + Oxidized thioredoxin <-> NADP+ + Reduced thioredoxin | cytosol | 1.8.1.9 | SEEM877_RS39560 | -

Subsystem: Sulfur metabolism